AGORA2 Acinetobacter baumannii ABNIH5: Naphthalene degradation
Organism: Acinetobacter baumannii ABNIH5
4 reactions and 3 genes.

- 4-Hydroxymethylsalicylate + 2 H+ + NADH + O2 => 4-Hydroxymethylcatechol + CO2 + H2O + NAD+ in the cytosol. salicylate,NADH:oxygen oxidoreductase (EC 1.14.13.1), encoded by Acinetobacter_baumannii_ABNIH5__.RAST.CDS.314 or Acinetobacter_baumannii_ABNIH5__.RAST.CDS.313.
- 2 H+ + m-Cresotic acid + NADH + O2 => 4-Methylcatechol + CO2 + H2O + NAD+ in the cytosol. salicylate,NADH:oxygen oxidoreductase (EC 1.14.13.1), encoded by Acinetobacter_baumannii_ABNIH5__.RAST.CDS.313 or Acinetobacter_baumannii_ABNIH5__.RAST.CDS.314.
- Naphthyl-2-methyl-succinic acid + Succinyl-CoA <=> Naphthyl-2-methyl-succinyl-CoA + Succinate in the cytosol. Acetyl-CoA:acetoacetyl-CoA transferase, alpha subunit (EC 2.8.3.8) (EC 2.8.3.-), encoded by Acinetobacter_baumannii_ABNIH5__.RAST.CDS.422 and unknown gene.
- 3-Methylsalicylate + 2 H+ + NADH + O2 => 3-Methylcatechol + CO2 + H2O + NAD+ in the cytosol. salicylate,NADH:oxygen oxidoreductase (EC 1.14.13.1), encoded by Acinetobacter_baumannii_ABNIH5__.RAST.CDS.313 or Acinetobacter_baumannii_ABNIH5__.RAST.CDS.314.

Genes: Acinetobacter_baumannii_ABNIH5__.RAST.CDS.314, Acinetobacter_baumannii_ABNIH5__.RAST.CDS.313, Acinetobacter_baumannii_ABNIH5__.RAST.CDS.422